model_updatedBiggDatabase (BioSystemsUM/bit-analysis): genome-scale metabolic model of an organism or community that the file does not name
File model_Mtuberculosis_selected_.xml in the GitHub repository BioSystemsUM/bit-analysis.

The model has 1291 reactions, 1465 metabolites and 587 genes. Metabolites by compartment: cytosol 953, periplasm 171, outside 155, extracellular space 142, thylakoid 12, thylakoid membrane 8, lysosome 7, peroxisome/glyoxysome 7, carboxyzome 6, cytosolic membrane 2, cytochrome complex 2.
The model file names no subsystems; reactions are grouped by the subsystem or pathway that their identifiers have in BiGG, VMH, KEGG or MetaCyc, so a group may be only a fragment of its pathway.

Subsystems (reactions, genes):
- Reactions with no subsystem: 845, 540
- Transport: 352, 73
- Exchange and demand reactions: 92, 0
- Porphyrin and chlorophyll metabolism: 2, 1